Pyruvate metabolism in Prevotella oralis ATCC 33269
Subsystem of AGORA 1.03 Prevotella oralis ATCC 33269, a genome-scale metabolic model of Prevotella oralis ATCC 33269. It holds 6 reactions and 8 genes.

reaction | equation | compartment | EC | gene rule | PMID
ACKr: acetate kinase | acetate + ATP <=> Acetyl phosphate + ADP | cytosol | 2.7.2.1, 2.7.2.15 | g.3533.peg.2358 | -
PTAr: phosphotransacetylase | Acetyl-CoA + phosphate <=> Acetyl phosphate + CoA | cytosol | 2.3.1.8 | g.3533.peg.2182 | -
LACLi: S lactate acetaldehyde lyase formate forming, irreversible | (S)-lactate => acetaldehyde + Formate | cytosol | - | g.3533.peg.709 | -
ME2: Malic Enzyme (NADP) | (S)-malate(2-) + NADP+ => CO2 + NADPH + pyruvate | cytosol | 1.1.1.40 | g.3533.peg.1148 | -
PFL: pyruvate formate lyase | CoA + pyruvate => Acetyl-CoA + Formate | cytosol | 2.3.1.54 | g.3533.peg.880 or (g.3533.peg.1873 or g.3533.peg.669) | -
POR4: Pyruvate-flavodoxin oxidoreductase (EC 1.2.7.-) | Acetyl-CoA + CO2 + Reduced ferredoxin <=> CoA + Oxidized ferredoxin + H+ + pyruvate | cytosol | - | g.3533.peg.1078 | -

Genes: g.3533.peg.2358, g.3533.peg.709, g.3533.peg.1148, g.3533.peg.880, g.3533.peg.1873, g.3533.peg.669, g.3533.peg.1078, g.3533.peg.2182